Exchange and demand reactions in an organism or community that the file does not name
Subsystem of 2014_11_19_rxnset (marichards/methanococcus), a genome-scale metabolic model of an organism or community that the file does not name. It holds 48 reactions.

Boundary reactions, extracellular space, both ways: Mg; Phosphate; H; K; Na; Fe2; Cl-; Sulfate; Co2; Thiamin; H2O; CO2; Nicotinamide_ribonucleotide; Folate; Ca2; octadecenoate; NH3.
Boundary reactions, extracellular space, leaves the system: Nitrate; L-Proline; Taurine; BET; HYXN; Formate; Cytosine; Uracil; Urea; fe3; Zn2; ddca; Cu2; Spermine; Mn2; Dephospho-CoA; Menaquinone_7; Cobinamide; Octadecanoate (n-C18:0); Oxidized_glutathione; Myristic_acid; Acetate; L-Alanine; D-Alanine.
Boundary reactions, extracellular space, closed by default: L-Glutamine; O2.
Boundary reactions, cytosol, leaves the system: glycogenn-1; Biomass; EX_Methane; N2.
Boundary reactions, cytosol, enters the system: H2.